# De Novo Triacylglycerol Biosynthesis TG(16:1(9Z)/20:3(8Z,11Z,14Z)/20:1(11Z)) (SMP0032895, PW033795)

Organism: Homo sapiens
Category: Metabolite Pathway / Metabolic

## Description
A triglyceride (TG, triacylglycerol, TAG, or triacylglyceride) is an ester derived from glycerol and three fatty acids. Triglycerides are the main constituents of body fat in humans and other animals, as well as vegetable fat. They are also present in the blood to enable the bidirectional transference of adipose fat and blood glucose from the liver, and are a major component of human skin oils. (Wikipedia) De novo biosynthesis of triglycerides is also known as the phosphatidic acid pathway, and it is mainly associated with the liver and adipose tissue. All membrane-localized enzymes are coloured dark green in the image. First, dihydroxyacetone phosphate (or glycerone phosphate) from glycolysis is used by the cytosolic enzyme glycerol-3-phosphate dehydrogenase [NAD(+)] to synthesize sn-glycerol 3-phosphate. Second, the mitochondrial outer membrane enzyme glycerol-3-phosphate acyltransferase esterifies an acyl-group to the sn-1 position of sn-glycerol 3-phosphate to form 1-acyl-sn-glycerol 3-phosphate (lysophosphatidic acid or LPA). The next three steps are localized to the endoplasmic reticulum membrane. The enzyme 1-acyl-sn-glycerol-3-phosphate acyltransferase converts LPA into phosphatidic acid (1,2-diacyl-sn-glycerol 3-phosphate) by esterifying an acyl-group to the sn-2 position of the glycerol backbone. Next, magnesium-dependent phosphatidate phosphatase catalyzes the conversion of phosphatidic acid into diacylglycerol. Last, the enzyme diacylglycerol O-acyltransferase synthesizes triacylglycerol from diacylglycerol and a fatty acyl-CoA.

## Proteins
Glycerol-3-phosphate acyltransferase 1, mitochondrial (GPAM, Q9HCL2); Glycerol-3-phosphate dehydrogenase [NAD(+)], cytoplasmic (GPD1, P21695); 1-acyl-sn-glycerol-3-phosphate acyltransferase alpha (AGPAT1, Q99943); Diacylglycerol O-acyltransferase 1 (DGAT1, O75907); Phosphatidate phosphatase LPIN1 (LPIN1, Q14693)

## Metabolites
Coenzyme A; DG(16:1(9Z)/20:3(8Z,11Z,14Z)/0:0); Dihomo-gamma-Linolenoyl-CoA; Dihydroxyacetone phosphate; Glycerol 3-phosphate; Gondoyl-CoA; Hydrogen Ion; LPA(16:1(9Z)/0:0); NAD; NADH; PA(16:1(9Z)/20:3(8Z,11Z,14Z)); Palmitoleyl-CoA; Phosphate; TG(16:1(9Z)/20:3(8Z,11Z,14Z)/20:1(11Z)); Water

## Reactions
1. NADH + Dihydroxyacetone phosphate + Hydrogen Ion => NAD + Glycerol 3-phosphate; catalyst: Glycerol-3-phosphate dehydrogenase [NAD(+)], cytoplasmic (GPD1)
2. Palmitoleyl-CoA + Glycerol 3-phosphate => Coenzyme A + LPA(16:1(9Z)/0:0); catalyst: Glycerol-3-phosphate acyltransferase 1, mitochondrial (GPAM)
3. LPA(16:1(9Z)/0:0) + Dihomo-gamma-Linolenoyl-CoA => Coenzyme A + PA(16:1(9Z)/20:3(8Z,11Z,14Z)); catalyst: 1-acyl-sn-glycerol-3-phosphate acyltransferase alpha (AGPAT1)
4. Water + PA(16:1(9Z)/20:3(8Z,11Z,14Z)) => Phosphate + DG(16:1(9Z)/20:3(8Z,11Z,14Z)/0:0); catalyst: Phosphatidate phosphatase LPIN1 (LPIN1)
5. Gondoyl-CoA + DG(16:1(9Z)/20:3(8Z,11Z,14Z)/0:0) => Coenzyme A + TG(16:1(9Z)/20:3(8Z,11Z,14Z)/20:1(11Z)); catalyst: Diacylglycerol O-acyltransferase 1 (DGAT1)

## Linked pathways
Glycolysis via Dihydroxyacetone phosphate

## References
PMID 18238778, PMID 21873652, PMID 16214399, PMID 8944226, PMID 24549054, PMID 7772607, PMID 14702039, PMID 17974005